Nucleotide Metabolism in an organism or community that the file does not name
Subsystem of iAP1008 (ZenglerLab/AspergillusGEM), a genome-scale metabolic model of an organism or community that the file does not name. It holds 179 reactions and 114 genes.

- Adenosine + H+ + H2O -> Inosine + Ammonium in the _c. Adenosine deaminase (EC 3.5.4.4), encoded by APT_8161 or APT_8517 or APT_3830.
- Inosine + Phosphate <-> Hypoxanthine + Alpha-D-Ribose 1-phosphate in the _c. Purine-nucleoside phosphorylase (Inosine) (EC 2.4.2.1, 2.4.2.15), encoded by APT_6162.
- Hypoxanthine + 5-Phospho-alpha-D-ribose 1-diphosphate -> IMP + Diphosphate in the _c. Hypoxanthine phosphoribosyltransferase (Hypoxanthine) (EC 2.4.2.8), encoded by APT_63.
- L-Aspartate + GTP + IMP -> N6-(1,2-Dicarboxyethyl)-AMP + GDP + 2 H+ + Phosphate in the _c. Adenylosuccinate synthase (EC 6.3.4.4), encoded by APT_9368.
- N6-(1,2-Dicarboxyethyl)-AMP <-> AMP + Fumarate in the _c. Adenylsuccinate lyase (EC 4.3.2.2), encoded by APT_8945 or APT_4557.
- (S)-2-[5-Amino-1-(5-phospho-D-ribosyl)imidazole-4-carboxamido]succinate <-> 5-Amino-1-(5-Phospho-D-ribosyl)imidazole-4-carboxamide + Fumarate in the _c. Adenylosuccinate lyase (EC 4.3.2.2), encoded by APT_8945 or APT_4557.
- 10-Formyltetrahydrofolate + 5-Amino-1-(5-Phospho-D-ribosyl)imidazole-4-carboxamide <-> 5-Formamido-1-(5-phospho-D-ribosyl)imidazole-4-carboxamide + 5,6,7,8-Tetrahydrofolate in the _c. Phosphoribosylaminoimidazolecarboxamide formyltransferase (EC 2.1.2.3), encoded by APT_929.
- H2O + IMP <-> 5-Formamido-1-(5-phospho-D-ribosyl)imidazole-4-carboxamide in the _c. IMP cyclohydrolase (EC 2.1.2.3, 3.5.4.10), encoded by APT_4768 or APT_4768 or APT_4768.
- H2O + IMP + NAD+ -> H+ + NADH + Xanthosine 5'-phosphate in the _c. IMP dehydrogenase (EC 1.1.1.205), encoded by APT_929.
- ATP + L-Glutamine + H2O + Xanthosine 5'-phosphate -> AMP + L-Glutamate + GMP + 2 H+ + Diphosphate in the _c. GMP synthase (EC 6.3.5.2), encoded by APT_6575.
- ATP + GMP <-> ADP + GDP in the _c. Guanylate kinase (GMP:ATP) (EC 2.7.4.8), encoded by APT_4358 or APT_4359.
- DATP + GMP <-> DADP + GDP in the _c. Guanylate kinase  GMPdATP (EC 2.7.4.8), encoded by APT_4358 or APT_4359.
- ATP <-> ADP + DADP in the _c. Deoxyadenylate kinase (EC 2.7.4.11, 2.7.4.13, 2.7.4.3), encoded by APT_616 or APT_4070.
- ATP + DADP <-> ADP + DATP in the _c. Nucleoside-diphosphate kinase (ATP:dADP) (EC 2.7.4.6), encoded by APT_4800.
- Cytidine + DATP -> CMP + DADP + H+ in the _c. dATP:cytidine 5'-phosphotransferase (EC 2.7.1.48), encoded by APT_7640 or APT_2842 or APT_5258.
- DATP + Uridine -> DADP + H+ + UMP in the _c. dATP:uridine 5'-phosphotransferase (EC 2.7.1.48), encoded by APT_7640 or APT_2842 or APT_5258.
- H2O + UMP -> Phosphate + Uridine in the _c. 5'-nucleotidase (UMP) (EC 3.1.3.5), encoded by APT_3418 or APT_2681 or APT_10634.
- ATP + Uridine -> ADP + H+ + UMP in the _c. Uridine kinase  ATPUridine (EC 2.7.1.213, 2.7.1.48), encoded by APT_9372.
- ATP + UMP <-> ADP + UDP in the _c. UMP kinase (EC 2.7.4.14, 2.7.4.22, 2.7.4.4), encoded by APT_733 or APT_948 or APT_172.
- GTP + Uridine -> GDP + H+ + UMP in the _c. Uridine kinase (GTP:Uridine) (EC 2.7.1.48), encoded by APT_9372.
- DCTP + Uridine -> DCDP + H+ + UMP in the _c. dCTP:uridine 5'-phosphotransferase (EC 2.7.1.48), encoded by APT_7640 or APT_2842 or APT_5258.
- ATP + DCDP <-> ADP + DCTP in the _c. Nucleoside-diphosphate kinase (ATP:dCDP) (EC 2.7.4.6), encoded by APT_4800.
- DCTP + H+ + H2O -> DUTP + Ammonium in the _c. DCTP deaminase (EC 3.5.4.13), encoded by APT_3283.
- DUTP + H2O -> DUMP + H+ + Diphosphate in the _c. DUTP diphosphatase (EC 3.6.1.-, 3.6.1.23, 3.6.1.9), encoded by APT_9839.
- DCMP + H+ + H2O <-> DUMP + Ammonium in the _c. DCMP deaminase (EC 3.5.4.12), encoded by APT_3283.
- DUMP + 5,10-Methylenetetrahydrofolate -> 7,8-Dihydrofolate + DTMP in the _c. Thymidylate synthase (EC 2.1.1.45), encoded by APT_9317 or APT_10093 or APT_5003 or APT_5003 or APT_7936.
- ATP + DTMP <-> ADP + DTDP in the _c. DTMP kinase (EC 2.7.4.12, 2.7.4.13, 2.7.4.9), encoded by APT_790.
- ATP + DTDP <-> ADP + DTTP in the _c. Nucleoside-diphosphate kinase (ATP:dTDP) (EC 2.7.4.6), encoded by APT_4800.
- DTTP + H2O -> DTDP + H+ + Phosphate in the _c. dTTP nucleotidohydrolase, encoded by APT_10456.
- DTDP + H2O -> DTMP + H+ + Phosphate in the _c. dTDP phosphohydrolase (EC 3.6.1, 3.6.1.5), encoded by APT_10456.
- Cytidine + DTTP -> CMP + DTDP + H+ in the _c. dTTP:cytidine 5'-phosphotransferase (EC 2.7.1.48), encoded by APT_7640 or APT_2842 or APT_5258.
- DTTP + Uridine -> DTDP + H+ + UMP in the _c. dTTP:uridine 5'-phosphotransferase (EC 2.7.1.48), encoded by APT_7640 or APT_2842 or APT_5258.
- ATP + DUMP <-> ADP + DUDP in the _c. Uridylate kinase (dUMP) (EC 2.7.4.13, 2.7.4.4, 2.7.4.9), encoded by APT_616 or APT_4070 or APT_3722.
- ATP + DUDP <-> ADP + DUTP in the _c. Nucleoside-diphosphate kinase (ATP:dUDP) (EC 2.7.4.6), encoded by APT_4800.
- Cytidine + DUTP -> CMP + DUDP + H+ in the _c. dUTP:cytidine 5'-phosphotransferase (EC 2.7.1.48), encoded by APT_7640 or APT_2842 or APT_5258.
- DUDP + H2O -> DUMP + H+ + Phosphate in the _c. Nucleoside-diphosphatase (dUDP) (EC 3.6.1.23), no gene assigned.
- DUTP + H2O -> DUMP + H+ + Diphosphate in the _c. dUTP nucleotidohydrolase, encoded by APT_9839.
- DUTP + Uridine -> DUDP + H+ + UMP in the _c. dUTP:uridine 5'-phosphotransferase (EC 2.7.1.48), encoded by APT_7640 or APT_2842 or APT_5258.
- Cytidine + DCTP -> CMP + DCDP + H+ in the _c. dCTP:cytidine 5'-phosphotransferase (EC 2.7.1.48), encoded by APT_7640 or APT_2842 or APT_5258.
- DGTP + Uridine -> DGDP + H+ + UMP in the _c. dGTP:uridine 5'-phosphotransferase (EC 2.7.1.48), encoded by APT_7640 or APT_2842 or APT_5258.
- ATP <-> ADP + DGDP in the _c. Deoxyguanylate kinase (dGMP:ATP) (EC 2.7.4.12, 2.7.4.13, 2.7.4.8), encoded by APT_4358 or APT_4359.
- ATP + DGDP <-> ADP + DGTP in the _c. Nucleoside-diphosphate kinase (ATP:dGDP) (EC 2.7.4.6), encoded by APT_4800.
- Cytidine + DGTP -> CMP + DGDP + H+ in the _c. dGTP:cytidine 5'-phosphotransferase (EC 2.7.1.48), encoded by APT_7640 or APT_2842 or APT_5258.
- DGDP + H+ + Phosphoenolpyruvate -> DGTP + Pyruvate in the _c. dGTP:pyruvate 2-O-phosphotransferase, cytosol (EC 2.7.1.40), encoded by APT_8433.
- ITP + Uridine -> H+ + IDP + UMP in the _c. ITP:uridine 5'-phosphotransferase, encoded by APT_7640 or APT_2842.
- AMP + ITP <-> ADP + IDP in the _c. Adentylate kinase (ITP), encoded by APT_4070.
- ATP + IDP <-> ADP + ITP in the _c. Nucleoside diphosphate kinase  ATPIDP (EC 2.7.4.6), encoded by APT_4800.
- Cytidine + ITP -> CMP + H+ + IDP in the _c. ITP:cytidine 5'-phosphotransferase (EC 2.7.1.48), encoded by APT_2017 and APT_3660.
- H2O + IDP -> H+ + IMP + Phosphate in the _c. IDP-apyrase (EC 3.6.1.5, 3.6.1.6, 3.6.1.64), encoded by APT_10456.
- H2O + IMP -> Inosine + Phosphate in the _c. 5'-nucleotidase (IMP) (EC 3.1.3.5, 3.1.3.99), encoded by APT_4800.
- Uridine + UTP -> H+ + UDP + UMP in the _c. UTP:uridine 5'-phosphotransferase (EC 2.7.1.48), encoded by APT_3722 or APT_790.
- Phosphate + Uridine <-> Alpha-D-Ribose 1-phosphate + Uracil in the _c. Pyrimidine-nucleoside phosphorylase (uracil) (EC 2.4.2.2, 2.4.2.3), no gene assigned.
- Adenosine + Phosphate <-> Adenine + Alpha-D-Ribose 1-phosphate in the _c. Purine-nucleoside phosphorylase (Adenosine) (EC 2.4.2.1), encoded by APT_1077 or APT_1077.
- Adenine + H+ + H2O -> Hypoxanthine + Ammonium in the _c. Adenine deaminase (EC 3.5.4.2), encoded by APT_3830.
- Deoxyinosine + Phosphate <-> 2-Deoxy-D-ribose 1-phosphate + Hypoxanthine in the _c. Purine-nucleoside phosphorylase (Deoxyinosine) (EC 2.4.2.1, 2.4.2.4), encoded by APT_6162.
- Deoxyuridine + Phosphate <-> 2-Deoxy-D-ribose 1-phosphate + Uracil in the _c. Deoxyuridine phosphorylase (EC 2.4.2.1, 2.4.2.2, 2.4.2.3), encoded by APT_6162.
- Deoxyadenosine + Phosphate <-> 2-Deoxy-D-ribose 1-phosphate + Adenine in the _c. Purine-nucleoside phosphorylase (Deoxyadenosine) (EC 2.4.2.1), encoded by APT_6162.
- Deoxyguanosine + Phosphate <-> 2-Deoxy-D-ribose 1-phosphate + Guanine in the _c. Purine-nucleoside phosphorylase (Deoxyguanosine) (EC 2.4.2.1, 2.4.2.4), encoded by APT_6162.
- Phosphate + Thymidine <-> 2-Deoxy-D-ribose 1-phosphate + Thymine in the _c. Thymidine phosphorylase (EC 2.4.2.2, 2.4.2.4), encoded by APT_4285 or APT_2840.
- Guanine + H+ + H2O -> Ammonium + Xanthine in the _c. Guanine deaminase (EC 3.5.4.3), encoded by APT_5025.
- Phosphate + Xanthosine <-> Alpha-D-Ribose 1-phosphate + Xanthine in the _c. Purine-nucleoside phosphorylase (Xanthosine) (EC 2.4.2.-, 2.4.2.1), encoded by APT_6162.
- Guanosine + Phosphate <-> Guanine + Alpha-D-Ribose 1-phosphate in the _c. Purine-nucleoside phosphorylase (Guanosine) (EC 2.4.2.1, 2.4.2.15), encoded by APT_6162.
- Guanine + 5-Phospho-alpha-D-ribose 1-diphosphate -> GMP + Diphosphate in the _c. Guanine phosphoribosyltransferase (EC 2.4.2.22, 2.4.2.7, 2.4.2.8), encoded by APT_2638.
- 5-Phospho-alpha-D-ribose 1-diphosphate + Xanthine -> Diphosphate + Xanthosine 5'-phosphate in the _c. Xanthine phosphoribosyltransferase (EC 2.4.2.22, 2.4.2.8), encoded by APT_5258.
- ATP + Ammonium + Xanthosine 5'-phosphate -> AMP + GMP + 2 H+ + Diphosphate in the _c. GMP synthase, cytosol (EC 6.3.5.2), encoded by APT_6575.
- Adenine + 5-Phospho-alpha-D-ribose 1-diphosphate -> AMP + Diphosphate in the _c. Adenine phosphoribosyltransferase (EC 2.4.2.7, 2.4.2.8), encoded by APT_10734 or APT_2792.
- 5-Phospho-alpha-D-ribose 1-diphosphate + Uracil -> Diphosphate + UMP in the _c. Uracil phosphoribosyltransferase (EC 2.4.2.9), encoded by APT_3724 or APT_3724 or APT_455 or APT_9474.
- Alpha-D-Ribose 5-phosphate + Uracil <-> H2O + Pseudouridine 5 phosphate in the _c. YUMP synthetase, encoded by APT_7389 or APT_5601 or APT_362.
- AMP + ATP <-> 2 ADP in the _c. Adenylate kinase (EC 2.7.4.3), encoded by APT_616 or APT_4070.
- AMP + ATP <-> 2 ADP in the _m. Adenylate kinase  mitochondrial (EC 2.7.4.3), encoded by APT_616 or APT_4070.
- AMP + GTP <-> ADP + GDP in the _c. Adentylate kinase (GTP) (EC 2.7.4.10, 2.7.4.4), encoded by APT_4070.
- AMP + GTP <-> ADP + GDP in the _m. Adentylate kinase  GTP (EC 2.7.4.10, 2.7.4.4), encoded by APT_616.
- ATP -> CAMP + Diphosphate in the _c. Adenylate cyclase (EC 4.6.1.1), encoded by APT_2638 or APT_327.
- CAMP + H2O -> AMP + H+ in the _c. 3',5'-cyclic-nucleotide phosphodiesterase (EC 3.1.4.17, 3.1.4.53), encoded by APT_4220 or APT_8544.
- CAMP + H2O -> AMP + H+ in the _c. adenosine 3',5'-phosphate 5'-nucleotidohydrolase, encoded by APT_921.
- Adenosine + ATP -> ADP + AMP + H+ in the _c. Adenosine kinase (EC 2.7.1.20, 2.7.1.74), encoded by APT_2028.
- AMP + H+ + H2O -> IMP + Ammonium in the _c. Adenosine monophosphate deaminase (EC 3.5.4.17, 3.5.4.6), encoded by APT_3291.
- AMP + H2O -> Adenine + Alpha-D-Ribose 5-phosphate in the _c. AMP nucleosidase (EC 3.2.2.4), encoded by APT_3291.
- P1,P4-Bis(5'-adenosyl) tetraphosphate + H2O <-> 2 ADP + 2 H+ in the _c. Ap4A hydrolase (EC 3.6.1.41), no gene assigned.
- L-Aspartate + Carbamoyl phosphate -> N-Carbamoyl-L-aspartate + H+ + Phosphate in the _c. Aspartate carbamoyltransferase (EC 2.1.3.2), encoded by APT_1950 or APT_2047 or APT_10689.
- (S)-Dihydroorotate + H2O <-> N-Carbamoyl-L-aspartate + H+ in the _c. Dihydroorotase (EC 3.5.2.3), encoded by APT_284 or APT_284.
- ATP + 2 H2O -> AMP + 2 H+ + 2 Phosphate in the _c. ATP diphosphohydrolase (EC 3.6.1.5), encoded by APT_5110.
- ATP + H2O -> ADP + H+ + Phosphate in the _c. ATP maintenance requirement (EC 3.6.1.15, 3.6.1.3, 3.6.1.5), no gene assigned.
- Cytosine + H+ + H2O -> Ammonium + Uracil in the _c. Cytosine deaminase (EC 3.5.4.1), encoded by APT_8131 or APT_10721 or APT_10583.
- Deoxyadenosine + H+ + H2O -> Deoxyinosine + Ammonium in the _c. Deoxyadenosine deaminase (EC 3.5.4.4), encoded by APT_8517 or APT_8161 or APT_3830.
- Deoxycytidine + H+ + H2O -> Deoxyuridine + Ammonium in the _c. Deoxycytidine deaminase (EC 3.5.4.5), encoded by APT_3295 or APT_7612.
- (S)-Dihydroorotate + O2 -> Hydrogen peroxide + Orotate in the _c. Dihydoorotic acid dehydrogenase  irreversible (EC 1.3.99.11), encoded by APT_5309.
- Orotidine 5'-phosphate + Diphosphate <-> Orotate + 5-Phospho-alpha-D-ribose 1-diphosphate in the _c. Orotate phosphoribosyltransferase (EC 2.4.2.10), encoded by APT_3366 or APT_2303.
- L-Glutamine + H2O + 5-Phospho-alpha-D-ribose 1-diphosphate -> L-Glutamate + Diphosphate + 5-Phospho-beta-D-ribosylamine in the _c. Glutamine phosphoribosyldiphosphate amidotransferase (EC 2.4.2.14), encoded by APT_10396 or APT_10396.
- ATP + Glycine + 5-Phospho-beta-D-ribosylamine <-> ADP + N1-(5-Phospho-D-ribosyl)glycinamide + H+ + Phosphate in the _c. Phosphoribosylglycinamide synthase (EC 6.3.4.13), encoded by APT_4220 or APT_8544.
- 10-Formyltetrahydrofolate + N1-(5-Phospho-D-ribosyl)glycinamide -> N2-Formyl-N1-(5-phospho-D-ribosyl)glycinamide + H+ + 5,6,7,8-Tetrahydrofolate in the _c. Phosphoribosylglycinamide formyltransferase (EC 2.1.2.2), encoded by APT_9433 or APT_9432.
- ATP + N2-Formyl-N1-(5-phospho-D-ribosyl)glycinamide + L-Glutamine + H2O -> ADP + 2-(Formamido)-N1-(5-phospho-D-ribosyl)acetamidine + L-Glutamate + H+ + Phosphate in the _c. Phosphoribosylformylglycinamidine synthase (EC 6.3.5.3), encoded by APT_5039.
- ATP + 2-(Formamido)-N1-(5-phospho-D-ribosyl)acetamidine -> ADP + 5-amino-1-(5-phospho-D-ribosyl)imidazole + 2 H+ + Phosphate in the _c. Phosphoribosylaminoimidazole synthase (EC 6.3.3.1), encoded by APT_2523.
- 5-amino-1-(5-phospho-D-ribosyl)imidazole + CO2 <-> 5-amino-1-(5-phospho-D-ribosyl)imidazole-4-carboxylate + H+ in the _c. Phosphoribosylaminoimidazole carboxylase (EC 4.1.1.21), encoded by APT_2523.
- 5-amino-1-(5-phospho-D-ribosyl)imidazole-4-carboxylate + L-Aspartate + ATP <-> (S)-2-[5-Amino-1-(5-phospho-D-ribosyl)imidazole-4-carboxamido]succinate + ADP + H+ + Phosphate in the _c. Phosphoribosylaminoimidazolesuccinocarboxamide synthase (EC 6.3.2.6), encoded by APT_525 or APT_525.
- ATP + 2-(Formamido)-N1-(5-phospho-D-ribosyl)acetamidine -> ADP + 5-amino-1-(5-phospho-D-ribosyl)imidazole + Phosphate in the _c. phosphoribosylformylglycinamidine cyclo-ligase (EC 6.3.3.1), encoded by APT_525 or APT_525.
- GTP + 2 H2O -> GMP + 2 H+ + 2 Phosphate in the _c. GTP diphosphohydrolase (EC 3.6.1.5), encoded by APT_5110.
- ADP + H2O -> AMP + H+ + Phosphate in the _c. Nucleoside diphosphatase  ADP (EC 3.1.3, 3.1.3.2, 3.6.1.15), encoded by APT_5110.
- GDP + H2O -> GMP + H+ + Phosphate in the _c. Nucleoside diphosphatase  GDP (EC 3.6.1.42, 3.6.1.5, 3.6.1.6), encoded by APT_5110.
- GDP + H2O -> GMP + H+ + Phosphate in the _g. Nucleoside diphosphatase  GDP   Golgi (EC 3.6.1.42, 3.6.1.5, 3.6.1.6), encoded by APT_10456.
- H2O + UDP -> H+ + Phosphate + UMP in the _c. Nucleoside diphosphatase  UDP (EC 3.1.3.2, 3.6.1.5, 3.6.1.6), encoded by APT_5110.
- ATP + GDP <-> ADP + GTP in the _c. Nucleoside-diphosphate kinase (ATP:GDP) (EC 2.7.4.6), encoded by APT_2183.
- ATP + UDP <-> ADP + UTP in the _c. Nucleoside-diphosphate kinase (ATP:UDP) (EC 2.7.4.6), encoded by APT_4800.
- ATP + Ammonium + UTP -> ADP + CTP + 2 H+ + Phosphate in the _c. CTP synthase  NH3 (EC 6.3.4.2), encoded by APT_968.
- ATP + CDP <-> ADP + CTP in the _c. Nucleoside-diphosphate kinase (ATP:CDP) (EC 2.7.4.6), encoded by APT_4800.
- CTP + H2O -> CDP + H+ + Phosphate in the _c. CTP phosphohydrolase, encoded by APT_10456 or APT_3722.
- CDP + Reduced thioredoxin -> DCDP + H2O + Oxidized thioredoxin in the _c. Ribonucleoside-diphosphate reductase (CDP) (EC 1.17.4.1), encoded by APT_4456 and APT_2843.
- H+ + NADPH + Oxidized thioredoxin -> NADP+ + Reduced thioredoxin in the _c. Thioredoxin reductase (NADPH) (EC 1.6.4.5, 1.8.1.9), encoded by APT_4193 or APT_6291 or APT_6291.
- ADP + Reduced thioredoxin -> DADP + H2O + Oxidized thioredoxin in the _c. Ribonucleoside-diphosphate reductase (ADP) (EC 1.17.4.1), encoded by APT_4220 or APT_8544.
- GDP + Reduced thioredoxin -> DGDP + H2O + Oxidized thioredoxin in the _c. Ribonucleoside-diphosphate reductase (GDP) (EC 1.17.4.1), encoded by APT_4456 and APT_2843.
- Reduced thioredoxin + UDP -> DUDP + H2O + Oxidized thioredoxin in the _c. Ribonucleoside-diphosphate reductase (UDP) (EC 1.17.4.1), encoded by APT_4456 and APT_2843.
- ADP + Reduced thioredoxin -> DADP + H2O + Oxidized thioredoxin in the _c. 2'-Deoxyadenosine 5'-diphosphate:oxidized-thioredoxin 2'-oxidoreductase, encoded by APT_2843 and APT_4456.
- CDP + Reduced thioredoxin -> DCDP + H2O + Oxidized thioredoxin in the _c. 2'-Deoxycytidine diphosphate:oxidized-thioredoxin 2'-oxidoreductase, encoded by APT_2843 and APT_4456.
- GDP + Reduced thioredoxin -> DGDP + H2O + Oxidized thioredoxin in the _c. 2'-Deoxyguanosine 5'-diphosphate:oxidized-thioredoxin 2'-oxidoreductase, encoded by APT_2843 and APT_4456.
- Reduced thioredoxin + UDP -> DUDP + H2O + Oxidized thioredoxin in the _c. 2'-Deoxyuridine 5'-diphosphate:oxidized-thioredoxin 2'-oxidoreductase, encoded by APT_2843 and APT_4456.
- CDP + H2O -> CMP + H+ + Phosphate in the _c. CDP phosphohydrolase (EC 3.6.1.5, 3.6.1.6), encoded by APT_10456.
- ATP + L-Glutamine + H2O + UTP -> ADP + CTP + L-Glutamate + 2 H+ + Phosphate in the _c. CTP synthase (glutamine) (EC 6.3.4.2), encoded by APT_968.
- 2 H2O + UTP -> 2 H+ + 2 Phosphate + UMP in the _c. UTP diphosphohydrolase (EC 3.6.1.5), encoded by APT_5110.
- Cytidine + UTP -> CMP + H+ + UDP in the _c. UTP:cytidine 5'-phosphotransferase (EC 2.7.1.48), encoded by APT_9372.
- H2O + UTP -> H+ + Phosphate + UDP in the _c. UTP phosphohydrolase, encoded by APT_10456.
- CMP + H2O -> Cytidine + Phosphate in the _c. 5'-nucleotidase (CMP) (EC 3.1.3.5, 3.1.3.91), encoded by APT_3418 or APT_2681 or APT_10634.
- Cytidine + H+ + H2O -> Ammonium + Uridine in the _c. Cytidine deaminase (EC 3.5.4.5), encoded by APT_3295 or APT_7612.
- Cytidine + GTP -> CMP + GDP + H+ in the _c. Cytidine kinase (GTP) (EC 2.7.1.213, 2.7.1.48), encoded by APT_5258.
- ATP + Cytidine -> ADP + CMP + H+ in the _c. ATP:cytidine 5'-phosphotransferase, encoded by APT_7640 or APT_2842 or APT_5258.
- H+ + Orotidine 5'-phosphate -> CO2 + UMP in the _c. Orotidine-5'-phosphate decarboxylase (EC 4.1.1.23), encoded by APT_2260 or APT_5145.
- ADP + Reduced thioredoxin -> DADP + H2O + Oxidized thioredoxin in the _n. Ribonucleoside diphosphate reductase  nuclear (EC 1.17.4.1), encoded by APT_4456 and APT_2843.
- GDP + Reduced thioredoxin -> DGDP + H2O + Oxidized thioredoxin in the _n. Ribonucleoside diphosphate reductase  GDP   nuclear (EC 1.17.4.1), encoded by APT_4456 and APT_2843.
- CDP + Reduced thioredoxin -> DCDP + H2O + Oxidized thioredoxin in the _n. Ribonucleoside diphosphate reductase  CDP   nuclear (EC 1.17.4.1), encoded by APT_4456 and APT_2843.
- Reduced thioredoxin + UDP -> DUDP + H2O + Oxidized thioredoxin in the _n. Ribonucleoside diphosphate reductase  UDP   nuclear (EC 1.17.4.1), encoded by APT_4456 and APT_2843.
- ATP + DUMP <-> ADP + DUDP in the _n. Uridylate kinase  dUMP   nuclear (EC 2.7.4.13, 2.7.4.4, 2.7.4.9), encoded by APT_1186 or APT_1989.
- H+ + NADPH + Oxidized thioredoxin -> NADP+ + Reduced thioredoxin in the _m. Thioredoxin reductase  NADPH (EC 1.6.4.5, 1.8.1.9), encoded by APT_4193 or APT_6291 or APT_6291.
- ATP + UMP <-> ADP + UDP in the _n. UMP kinase  nuclear (EC 2.7.4.14, 2.7.4.22, 2.7.4.4), encoded by APT_5074 or APT_5074 or APT_2383 or APT_7930 or APT_4680 or APT_2383 or APT_8853 or APT_9738 or APT_5721 or APT_5074 or APT_10538 or APT_9738 or APT_5721.
- ATP + Adenosine 5'-phosphosulfate -> ADP + H+ + 3'-Phosphoadenylyl sulfate in the _m. ATP:adenylylsulfate 3'-phosphotransferase, mitochondria (EC 2.7.1.25), encoded by APT_1038.
- Adenosine + ATP -> ADP + AMP + H+ in the _m. adenosine kinase, mitochondria, encoded by APT_2028.
- 2 H+ + Phosphoenolpyruvate + dGDP -> Pyruvate + dGTP in the _m. dGTP:pyruvate 2-O-phosphotransferase, mitochondria (EC 2.7.1.40), encoded by APT_8433.
- H2O + ADPribose -> AMP + 2 H+ + Alpha-D-Ribose 5-phosphate in the _c. ADP-ribose diphosphatase, encoded by APT_11126.
- ATP + CDP -> ADP + CTP in the _m. ATP:CDP phosphotransferase, mitochondria, encoded by APT_4800.
- ATP + dAMP -> ADP + dADP in the _m. ATP:dAMP phosphotransferase, mitochondria (EC 2.7.4.11, 2.7.4.13, 2.7.4.3), encoded by APT_616 or APT_4070.
- H+ + Phosphoenolpyruvate + dADP -> Pyruvate + dATP in the _m. dATP:pyruvate 2-O-phosphotransferase (EC 2.7.1.40), encoded by APT_8433.
- ATP + dADP -> ADP + dATP in the _m. nucleoside-diphosphate kinase, mitochondria, encoded by APT_4800.
- ATP + dCDP -> ADP + dCTP in the _m. ATP:dCDP phosphotransferase, mitochondria, encoded by APT_4800.
- ATP + H+ + dGDP -> ADP + dGTP in the _m. ATP:dGDP phosphotransferase, mitochondria (EC 2.7.4.6), encoded by APT_4800.
- ATP + dTDP -> ADP + dTTP in the _m. ATP:dTDP phosphotransferase, mitochondria, encoded by APT_4800.
- ATP + dUDP -> ADP + dUTP in the _m. ATP:dUDP phosphotransferase, mitochondria, encoded by APT_4800.
- H+ + H2O + Allantoin -> Allantoate in the _m. (S)(+)-allantoin amidohydrolase (EC 3.5.2.5), encoded by APT_11022.
- ATP + H2O -> ADP + H+ + Phosphate in the _m. ATP phosphohydrolase, mitochondria (EC 3.6.1.15, 3.6.1.3, 3.6.1.5), encoded by APT_3043 and APT_10456 and APT_255 and APT_3651 and APT_5110 and APT_483 and APT_10895.
- ATP + UDP -> ADP + UTP in the _m. ATP:UDP phosphotransferase, mitochondria, encoded by APT_4800.
- DCMP + H+ + H2O -> DUMP + Ammonium in the _c. dCMP aminohydrolase, encoded by APT_10721 or APT_8131.
- D-Glucosamine 6-phosphate [_c] + H2O [_c] <-> Ammonium [_c] + Beta-D-Fructose 6-phosphate [_x]. D-glucosamine-6-phosphate aminohydrolase (ketol isomerizing) (EC 3.5.99.6), encoded by APT_3031.
- ATP + H2O + L-Glutamine + Xanthosine 5'-phosphate -> AMP + L-Glutamate + 4 H+ + Diphosphate + GMP in the _m. GMP synthase (glutamine-hydrolysing), mitochondria, encoded by APT_6575.
- ATP + Ammonium + Xanthosine 5'-phosphate -> AMP + 4 H+ + Diphosphate + GMP in the _m. GMP synthase, mitochondria (EC 6.3.5.2), encoded by APT_6575.
- GTP + H2O -> GDP + H+ + Phosphate in the _c. GTP-apyrase, encoded by APT_10456.
- GDP + H+ + Phosphoenolpyruvate -> GTP + Pyruvate in the _c. GTP:pyruvate 2-O-phosphotransferase, Cytosol, encoded by APT_8433.
- GDP + 2 H+ + Phosphoenolpyruvate -> GTP + Pyruvate in the _m. GTP:pyruvate 2-O-phosphotransferase, mitochondria (EC 2.7.1.40), encoded by APT_4797.
- GTP -> H+ + Diphosphate + 3',5'-Cyclic GMP in the _c. guanylate cyclase (EC 4.6.1.1, 4.6.1.2), encoded by APT_8433.
- H2O + 3',5'-Cyclic GMP -> GMP in the _c. Guanosine 3',5'-cyclic phosphate 5'-nucleotidohydrolase (EC 3.1.4.17, 3.1.4.35), encoded by APT_9706 or APT_921.
- H2O + 3',5'-Cyclic GMP -> GMP + H+ in the _c. 3',5'-cyclic-nucleotide phosphodiesterase (EC 3.1.4.17, 3.1.4.35), encoded by APT_921.
- 2 ATP + H2O + Bicarbonate + L-Glutamine -> 2 ADP + L-Glutamate + 2 H+ + Phosphate + Carbamoyl phosphate in the _m. hydrogen-carbonate:L-glutamine amido-ligase, mitochondria (EC 6.3.5.5), encoded by APT_5818.
- L-Aspartate + Carbamoyl phosphate -> Phosphate + N-Carbamoyl-L-aspartate in the _m. aspartate carbamoyltransferase, mitochondria (EC 2.1.3.2), encoded by APT_1950 or APT_2047 or APT_10689.
- N-Carbamoyl-L-aspartate <-> H+ + H2O + (S)-Dihydroorotate in the _m. dihydroorotase (EC 3.5.2.3), encoded by APT_284 or APT_284.
- H+ + O2 + (S)-Dihydroorotate <-> Hydrogen peroxide + Orotate in the _m. dihydroorotate oxidase, mitochondria (EC 1.3.99.11), encoded by APT_5309.
- H2O + 2 NAD+ + UDPgalactose -> 3 H+ + 2 NADH + UDP-D-galacturonate in the _c. UDP-D-galactose:NAD+ 6-oxidoreductase (EC 1.1.1.-), encoded by APT_63 or APT_5051 or APT_5399 or APT_3959 or APT_2237 or APT_3959 or APT_10705 or APT_8053 or APT_3959 or APT_2237 or APT_1457 or APT_8117.
- H2O + gal1p-L <-> Phosphate + gal-L in the _c. L-galactose 1-phosphate phosphatase, no gene assigned.
- NAD+ + gal-L <-> H+ + NADH + gal14l-L in the _c. L-galactose dehydrogenase, encoded by APT_5721 or APT_5721.
- gal14l-L [_c] + 2 ficytc [_c] <-> 3 H+ [_c] + 2 focytc [_c] + L-Ascorbate [_x]. L-galactono-1,4-lactone dehydrogenase, no gene assigned.
- H2O + 3 5 Cyclic dAMP -> H+ in the _c. 3  5  cyclic nucleotide phosphodiesterase (EC 3.1.4.17), encoded by APT_921.
- H2O + 3 5 Cyclic IMP -> H+ + IMP in the _c. 3  5  cyclic nucleotide phosphodiesterase, encoded by APT_921.
- H2O + 3 5 Cyclic CMP -> CMP + H+ in the _c. 3  5  cyclic nucleotide phosphodiesterase, encoded by APT_921.
- Adenosine + H+ + H2O -> Inosine + Ammonium in the _e. Adenosine deaminase, extracellular (EC 3.5.4.4), no gene assigned.
- 2 H+ [_c] + Carbamate [_x] -> CO2 [_c] + Ammonium [_c]. Carbamate deaminase (EC 3.5.1.110, 4.2.1.104), no gene assigned.
- Deoxyadenosine + H+ + H2O -> Deoxyinosine + Ammonium in the _e. Deoxyadenosine deaminase, extracellular (EC 3.5.4.4), no gene assigned.
- ATP + Thiamin -> AMP + H+ + Thiamine diphosphate in the _c. Thiamine diphosphokinase (EC 2.7.6.2), no gene assigned.
- ATP [_c] + Thiamine diphosphate [_c] -> ADP [_c] + Thiamin triphosphate [_x]. Thiamine diphosphate kinase (EC 2.7.4.15, 2.7.6.2), no gene assigned.
- H2O [_c] + Thiamin triphosphate [_x] -> H+ [_c] + Phosphate [_c] + Thiamine diphosphate [_c]. Thiamine-triphosphatase (EC 3.6.1.28), no gene assigned.
- H+ [_c] + UDP-D-glucuronate [_x] -> CO2 [_c] + UDP-D-xylose [_c]. UDP-D-glucuronate decarboxylase (EC 4.1.1.35), no gene assigned.
- UDP-D-xylose <-> UDP-L-arabinose in the _c. UDP-L-arabinose 4-epimerase (EC 5.1.3.5), no gene assigned.
- H2O + UDP-L-arabinose -> L-Arabinose + H+ + UDP in the _c. UDP-L-arabinose degradation, no gene assigned.
- AMP + ITP <-> ADP + IDP in the _m. Adentylate kinase  ITP   mitochondrial, encoded by APT_616.
- ATP + IDP -> ADP + ITP in the _m. ATP:IDP phosphotransferase, mitochondria, encoded by APT_4800.